gel_reference_model (margu2/iGEL604-GEM): Pyruvate metabolism
Organism: an organism or community that the file does not name
28 reactions and 49 genes.

1. (S)-malate:NAD+ oxidoreductase (decarboxylating), EC 1.1.1.38, 1.1.1.39
   NAD+ + (S)-Malate <-> NADH + CO2 + Pyruvate + H+  (system)
   Genes: IB49_17590 or IB49_18025
   Note: Included by getKEGGModelForOrganism (without HMMs)

2. pyruvate:thiamin diphosphate acetaldehydetransferase (decarboxylating), EC 1.2.4.1, 2.2.1.6, 4.1.1.1
   Pyruvate + Thiamin diphosphate -> CO2 + 2-(alpha-Hydroxyethyl)thiamine diphosphate  (system)
   Genes: IB49_08605 or IB49_08600 or IB49_15570 or IB49_05185 or IB49_12360 or IB49_05180
   Note: Included by getKEGGModelForOrganism (without HMMs)

3. 2-(alpha-Hydroxyethyl)thiamine diphosphate:lipoamide, EC 1.2.4.1
   2-(alpha-Hydroxyethyl)thiamine diphosphate + Enzyme N6-(lipoyl)lysine <-> Thiamin diphosphate + [Dihydrolipoyllysine-residue acetyltransferase] S-acetyldihydrolipoyllysine  (system)
   Genes: IB49_08605 or IB49_08600 or IB49_15570
   Note: Included by getKEGGModelForOrganism (without HMMs)

4. acetyl-CoA:enzyme N6-(dihydrolipoyl)lysine S-acetyltransferase, EC 2.3.1.12
   Acetyl-CoA + Enzyme N6-(dihydrolipoyl)lysine <-> CoA + [Dihydrolipoyllysine-residue acetyltransferase] S-acetyldihydrolipoyllysine  (system)
   Genes: IB49_08610 or IB49_15575
   Note: Included by getKEGGModelForOrganism (without HMMs)

5. (R)-Lactate:ferricytochrome-c 2-oxidoreductase, EC 1.1.2.4
   2 Ferricytochrome c + (R)-Lactate <-> Pyruvate + 2 H+ + 2 Ferrocytochrome c  (system)
   Genes: IB49_08595
   Note: Included by getKEGGModelForOrganism (without HMMs)

6. ATP:pyruvate 2-O-phosphotransferase, EC 2.7.1.40
   ATP + Pyruvate <-> ADP + Phosphoenolpyruvate  (system)
   Genes: IB49_05580 or IB49_07195
   Note: Included by getKEGGModelForOrganism (without HMMs)

7. ATP:oxaloacetate carboxy-lyase (transphosphorylating;phosphoenolpyruvate-forming), EC 4.1.1.49
   ATP + Oxaloacetate <-> ADP + CO2 + Phosphoenolpyruvate  (system)
   Genes: IB49_06130
   Note: Included by getKEGGModelForOrganism (without HMMs)

8. NTP:pyruvate O2-phosphotransferase, EC 2.7.1.40
   Pyruvate + Nucleoside triphosphate <-> Phosphoenolpyruvate + NDP  (system)
   Genes: IB49_05580 or IB49_07195
   Note: Included by getKEGGModelForOrganism (without HMMs)

9. Pyruvate:carbon-dioxide ligase (ADP-forming), EC 6.4.1.1
   ATP + Pyruvate + HCO3- <-> ADP + Orthophosphate + Oxaloacetate  (system)
   Genes: IB49_15675
   Note: Included by getKEGGModelForOrganism (without HMMs)

10. (S)-malate:NAD+ oxidoreductase, EC 1.1.1.37, 1.1.1.299
   NAD+ + (S)-Malate <-> NADH + Oxaloacetate + H+  (system)
   Genes: IB49_05555
   Note: Included by getKEGGModelForOrganism (without HMMs)

11. (S)-Malate:FAD oxidoreductase, EC 1.1.5.4
   FAD + (S)-Malate <-> Oxaloacetate + FADH2  (system)
   Genes: IB49_17385
   Note: Included by getKEGGModelForOrganism (without HMMs)

12. (S)-Lactate:NAD+ oxidoreductase, EC 1.1.1.27
   NAD+ + (S)-Lactate <-> NADH + Pyruvate + H+  (system)
   Genes: IB49_12995
   Note: Included by getKEGGModelForOrganism (without HMMs)

13. pyruvate:ferredoxin 2-oxidoreductase (CoA-acetylating), EC 1.2.7.1, 1.2.7.11
   CO2 + Acetyl-CoA + 2 H+ + 2 Reduced ferredoxin <-> CoA + Pyruvate + 2 Oxidized ferredoxin  (system)
   Genes: IB49_16750 or IB49_16755
   Note: Included by getKEGGModelForOrganism (without HMMs)

14. acetyl-CoA:glyoxylate C-acetyltransferase (thioester-hydrolysing, carboxymethyl-forming);, EC 2.3.3.9
   CoA + (S)-Malate <-> H2O + Acetyl-CoA + Glyoxylate  (system)
   Genes: IB49_18020
   Note: Included by getKEGGModelForOrganism (without HMMs)

15. acetyl-CoA:phosphate acetyltransferase, EC 2.3.1.8
   Orthophosphate + Acetyl-CoA <-> CoA + Acetyl phosphate  (system)
   Genes: IB49_09645 or IB49_15075
   Note: Included by getKEGGModelForOrganism (without HMMs)

16. ATP:acetate phosphotransferase, EC 2.7.2.1, 2.7.2.15
   ATP + Acetate <-> ADP + Acetyl phosphate  (system)
   Genes: IB49_05785
   Note: Included by getKEGGModelForOrganism (without HMMs)

17. Acetyl phosphate phosphohydrolase, EC 3.6.1.7
   H2O + Acetyl phosphate <-> Orthophosphate + Acetate  (system)
   Genes: IB49_12580
   Note: Included by getKEGGModelForOrganism (without HMMs)

18. ATP:acetate adenylyltransferase, EC 6.2.1.1
   ATP + Acetate <-> Diphosphate + Acetyl adenylate  (system)
   Genes: IB49_05825
   Note: Included by getKEGGModelForOrganism (without HMMs)

19. acetyl adenylate:CoA acetyltransferase, EC 6.2.1.1
   CoA + Acetyl adenylate <-> AMP + Acetyl-CoA  (system)
   Genes: IB49_05825
   Note: Included by getKEGGModelForOrganism (without HMMs)

20. acetyl-CoA:acetyl-CoA C-acetyltransferase, EC 2.3.1.9, 2.3.1.16
   2 Acetyl-CoA <-> CoA + Acetoacetyl-CoA  (system)
   Genes: IB49_00260 or IB49_01860 or IB49_09535 or IB49_05740 or IB49_07135
   Note: Included by getKEGGModelForOrganism (without HMMs)

21. acetyl-CoA:carbon-dioxide ligase (ADP-forming), EC 6.4.1.2
   ATP + Acetyl-CoA + HCO3- <-> ADP + Orthophosphate + Malonyl-CoA  (system)
   Genes: IB49_03790 or IB49_18360 or IB49_05590 or IB49_05595 or IB49_03795 or IB49_18365
   Note: Included by getKEGGModelForOrganism (without HMMs)

22. acetyl-CoA:3-methyl-2-oxobutanoate C-acetyltransferase (thioester-hydrolysing, carboxymethyl-forming);, EC 2.3.3.13
   CoA + alpha-Isopropylmalate <-> H2O + Acetyl-CoA + 3-Methyl-2-oxobutanoic acid  (system)
   Genes: IB49_05170
   Note: Included by getKEGGModelForOrganism (without HMMs)

23. Acetaldehyde:NADP+ oxidoreductase, EC 1.2.1.4, 1.2.1.5, 1.2.1.-
   H2O + NADP+ + Acetaldehyde <-> NADPH + Acetate + H+  (system)
   Genes: IB49_08390 or IB49_13930
   Note: Included by getKEGGModelForOrganism (without HMMs)

24. (S)-malate hydro-lyase (fumarate-forming), EC 4.2.1.2
   (S)-Malate <-> H2O + Fumarate  (system)
   Genes: IB49_12670 or IB49_11610
   Note: Included by getKEGGModelForOrganism (without HMMs)

25. succinate:quinone oxidoreductase, EC 1.3.5.1, 1.3.5.4
   Succinate + Quinone <-> Fumarate + Hydroquinone (C15603)  (system)
   Genes: IB49_05235 or IB49_05230 or IB49_05240
   Note: Included by getKEGGModelForOrganism (without HMMs)

26. (R)-S-Lactoylglutathione hydrolase, EC 3.1.2.6
   H2O + (R)-S-Lactoylglutathione <-> Glutathione + (R)-Lactate  (system)
   Genes: IB49_04005
   Note: Included by getKEGGModelForOrganism (without HMMs)

27. (S)-lactaldehyde:NADP+ oxidoreductase, EC 1.1.1.283, 1.2.1.49
   NADP+ + (S)-Lactaldehyde <-> NADPH + H+ + Methylglyoxal  (system)
   Genes: IB49_13225
   Note: Included by getKEGGModelForOrganism (without HMMs)

28. enzyme N6-(dihydrolipoyl)lysine:NAD+ oxidoreductase, EC 1.8.1.4
   NAD+ + Enzyme N6-(dihydrolipoyl)lysine <-> NADH + H+ + Enzyme N6-(lipoyl)lysine  (system)
   Genes: IB49_03685 or IB49_15580
   Note: Included by getKEGGModelForOrganism (without HMMs)